One subsystem of AGORA2 Enterococcus faecalis B2391, a genome-scale metabolic model of Enterococcus faecalis B2391, version 2.01: 22 reactions and 15 genes.

- 2 ATP + L-glutamine + H2O + Bicarbonate → 2 ADP + Carbamoyl phosphate + L-glutamate + 2 H+ + phosphate in the cytosol. Carbamoyl-Phosphate Synthase (Glutamine-Hydrolysing) (EC 6.3.5.5), encoded by 1157356.3.1650_1.peg or 1157356.3.1651_4.peg.
- L-aspartate + Carbamoyl phosphate → N-Carbamoyl-L-aspartate + H+ + phosphate in the cytosol. aspartate carbamoyltransferase (EC 2.1.3.2), encoded by 1157356.3.1653_5.peg.
- (S)-dihydroorotate + H2O ⇌ N-Carbamoyl-L-aspartate + H+ in the cytosol. Dihydroorotase (EC 3.5.2.3), encoded by 1157356.3.1652_6.peg.
- ATP + L-glutamine + H2O + UTP → ADP + CTP + L-glutamate + 2 H+ + phosphate in the cytosol. CTP Synthase (Glutamine) (EC 6.3.4.2), encoded by 1157356.3.1106_19.peg.
- (S)-dihydroorotate + Fumarate → Orotate + Succinate in the cytosol. Fumarate dependent DHORD (EC 1.3.98.1), encoded by 1157356.3.276_9.peg.
- Orotate + 5-Phospho-alpha-D-ribose 1-diphosphate → Orotidine 5-phosphate + Diphosphate in the cytosol. Orotidine-5-phosphate pyrophosphate phosphoribosyltransferase (EC 2.4.2.10), encoded by 1157356.3.1646_13.peg.
- H+ + Orotidine 5-phosphate → CO2 + UMP in the cytosol. Orotidine-5-Phosphate Decarboxylase (EC 4.1.1.23), encoded by 1157356.3.1647_14.peg.
- ATP + Uridine → ADP + H+ + UMP in the cytosol. Uridine Kinase (ATP:Uridine) (EC 2.7.1.213, 2.7.1.48), encoded by S9U_RS08065.
- Cytidine + dCTP → CMP + dCDP + H+ in the cytosol. cytidine kinase (dCTP:Cytidine) (EC 2.7.1.48), encoded by S9U_RS08065.
- Cytidine + dUTP → CMP + dUDP + H+ in the cytosol. cytidine kinase (dUTP:Cytidine) (EC 2.7.1.48), encoded by S9U_RS08065.
- Cytidine + dATP → CMP + dADP + H+ in the cytosol. cytidine kinase (dATP:Cytidine) (EC 2.7.1.48), encoded by S9U_RS08065.
- Cytidine + dGTP → CMP + dGDP + H+ in the cytosol. cytidine kinase (dGTP:Cytidine) (EC 2.7.1.48), encoded by S9U_RS08065.
- Cytidine + dTTP → CMP + dTDP + H+ in the cytosol. cytidine kinase (dTTP:Cytidine) (EC 2.7.1.48), encoded by S9U_RS08065.
- GTP + Uridine → GDP + H+ + UMP in the cytosol. uridine kinase (GTP:Uridine) (EC 2.7.1.48), encoded by S9U_RS08065.
- ITP(3-) + Uridine → H+ + IDP(3-) + UMP in the cytosol. uridine kinase (ITP:Uridine) (EC 2.7.1.48), encoded by S9U_RS08065.
- Uridine + UTP → H+ + UDP + UMP in the cytosol. uridine kinase (UTP:Uridine) (EC 2.7.1.48), encoded by S9U_RS08065.
- dCTP + Uridine → dCDP + H+ + UMP in the cytosol. uridine kinase (dCTP:Uridine) (EC 2.7.1.48), encoded by S9U_RS08065.
- dUTP + Uridine → dUDP + H+ + UMP in the cytosol. uridine kinase (dUTP:Uridine) (EC 2.7.1.48), encoded by S9U_RS08065.
- dATP + Uridine → dADP + H+ + UMP in the cytosol. uridine kinase (dATP:Uridine) (EC 2.7.1.48), encoded by S9U_RS08065.
- dGTP + Uridine → dGDP + H+ + UMP in the cytosol. uridine kinase (dGTP:Uridine) (EC 2.7.1.48), encoded by S9U_RS08065.
- dTTP + Uridine → dTDP + H+ + UMP in the cytosol. uridine kinase (dTTP:Uridine) (EC 2.7.1.48), encoded by S9U_RS08065.
- alpha-D-Ribose 5-phosphate + uracil ⇌ H2O + Pseudouridine 5-phosphate in the cytosol. yUMP synthetase (EC 4.2.1.70), encoded by (S9U_RS10405 and (S9U_RS05175 or S9U_RS19545)) or unknown genes and S9U_RS07335 and S9U_RS12475 and S9U_RS11610).

Subsystem: Pyrimidine synthesis